Fatty acid degradation in an organism that the file does not name
Subsystem of halo_keggmodel_10 (Halo-GEM), a genome-scale metabolic model of an organism that the file does not name. It holds 34 reactions and 23 genes.

1. Acetyl-CoA:acetyl-CoA C-acetyltransferase (R00238), EC 2.3.1.9
   2 Acetyl-CoA ⇌ CoA + Acetoacetyl-CoA  (system)
   Genes: g2299 or g3280 or g3298 or g2206
   Note: Included by getKEGGModelFromOrganism (using HMMs)

2. (S)-3-Hydroxybutanoyl-CoA:NAD+ oxidoreductase (R01975), EC 1.1.1.35
   NAD+ + (S)-3-Hydroxybutanoyl-CoA ⇌ NADH + H+ + Acetoacetyl-CoA  (system)
   Genes: g2964 or g3307 or g2965 or g1729 or g1628
   Note: Included by getKEGGModelFromOrganism (using HMMs)

3. butanoyl-CoA:electron-transfer flavoprotein 2,3-oxidoreductase (R01175), EC 1.3.3.6, 1.3.8.1, 1.3.8.7, 1.3.99.-
   FAD + Butanoyl-CoA ⇌ Crotonoyl-CoA + FADH2  (system)
   Genes: g0245 or g3297 or g0165
   Note: Included by getKEGGModelFromOrganism (using HMMs)

4. (S)-3-hydroxybutanoyl-CoA hydro-lyase (R03026), EC 4.2.1.17
   (S)-3-Hydroxybutanoyl-CoA ⇌ H2O + Crotonoyl-CoA  (system)
   Genes: g2964 or g3307 or g2965 or g1729 or g1628 or g2509 or g1178 or g0244
   Note: Included by getKEGGModelFromOrganism (using HMMs)

5. butanoyl-CoA:acetyl-CoA C-butanoyltransferase (R01177), EC 2.3.1.9, 2.3.1.16
   Acetyl-CoA + Butanoyl-CoA ⇌ CoA + 3-Oxohexanoyl-CoA  (system)
   Genes: g2299 or g3280 or g3298 or g3308 or g2206
   Note: Included by getKEGGModelFromOrganism (using HMMs)

6. (S)-hydroxyhexanoyl-CoA:NAD+ oxidoreductase (R04748), EC 1.1.1.35, 1.1.1.211
   NAD+ + (S)-Hydroxyhexanoyl-CoA ⇌ NADH + H+ + 3-Oxohexanoyl-CoA  (system)
   Genes: g3307
   Note: Included by getKEGGModelFromOrganism (using HMMs)

7. Palmitate:CoA ligase (AMP-forming) (R01280), EC 6.2.1.3
   ATP + CoA + Hexadecanoic acid ⇌ Diphosphate + AMP + Palmitoyl-CoA  (system)
   Genes: g3257
   Note: Included by getKEGGModelFromOrganism (using HMMs)

8. palmitoyl-CoA:electron-transfer flavoprotein 2,3-oxidoreductase (R01279), EC 1.3.3.6, 1.3.8.7, 1.3.8.8, 1.3.8.9
   FAD + Palmitoyl-CoA ⇌ FADH2 + trans-Hexadec-2-enoyl-CoA  (system)
   Genes: g0245 or g3297 or g0165
   Note: Included by getKEGGModelFromOrganism (using HMMs)

9. (S)-3-Hydroxyhexadecanoyl-CoA hydro-lyase (R04738), EC 4.2.1.17, 4.2.1.74
   (S)-3-Hydroxyhexadecanoyl-CoA ⇌ H2O + trans-Hexadec-2-enoyl-CoA  (system)
   Genes: g3307 or g1729 or g1628 or g2509 or g1178 or g0244
   Note: Included by getKEGGModelFromOrganism (using HMMs)

10. long-chain-fatty-acid:[acyl-carrier-protein] ligase (AMP-forming) (R01406), EC 6.2.1.20
   ATP + Acyl-carrier protein + Long-chain fatty acid ⇌ Diphosphate + AMP + Long-chain acyl-[acyl-carrier protein]  (system)
   Genes: g2791
   Note: Included by getKEGGModelFromOrganism (using HMMs)

11. rubredoxin:NAD+ oxidoreductase (R02000), EC 1.18.1.1, 1.18.1.3, 1.18.1.4
   NAD+ + H+ + 2 Reduced rubredoxin ⇌ NADH + 2 Oxidized rubredoxin  (system)
   Genes: g1848 or g3198 or g2493
   Note: Included by getKEGGModelFromOrganism (using HMMs)

12. glutaryl-CoA:electron-transfer flavoprotein 2,3-oxidoreductase (decarboxylating) (R02487), EC 1.3.8.6
   FAD + Glutaryl-CoA → CO2 + Crotonoyl-CoA + FADH2  (system)
   Genes: g2671
   Note: Included by getKEGGModelFromOrganism (using HMMs)

13. (S)-3-Hydroxybutanoyl-CoA 3-epimerase (R03276), EC 5.1.2.3
   (S)-3-Hydroxybutanoyl-CoA ⇌ (R)-3-Hydroxybutanoyl-CoA  (system)
   Genes: g3307
   Note: Included by getKEGGModelFromOrganism (using HMMs)

14. octanoyl-CoA:electron-transfer flavoprotein 2-oxidoreductase (R03777), EC 1.3.3.6, 1.3.8.7, 1.3.8.8, 1.3.99.-
   FAD + Octanoyl-CoA ⇌ FADH2 + trans-Oct-2-enoyl-CoA  (system)
   Genes: g0245 or g3297 or g0165
   Note: Included by getKEGGModelFromOrganism (using HMMs)

15. (S)-Hydroxyoctanoyl-CoA hydro-lyase (R04746), EC 4.2.1.17, 4.2.1.74
   (S)-3-Hydroxyoctanoyl-CoA ⇌ H2O + trans-Oct-2-enoyl-CoA  (system)
   Genes: g3307 or g1729 or g1628 or g2509 or g1178 or g0244
   Note: Included by getKEGGModelFromOrganism (using HMMs)

16. Octanoyl-CoA:acetyl-CoA C-acyltransferase (R03778), EC 2.3.1.16
   Acetyl-CoA + Octanoyl-CoA ⇌ CoA + 3-Oxodecanoyl-CoA  (system)
   Genes: g3298 or g3308 or g2206
   Note: Included by getKEGGModelFromOrganism (using HMMs)

17. lauroyl-CoA:electron-transfer flavoprotein 2,3-oxidoreductase (R03857), EC 1.3.3.6, 1.3.8.7, 1.3.8.8, 1.3.99.-
   FAD + Lauroyl-CoA ⇌ FADH2 + 2-trans-Dodecenoyl-CoA  (system)
   Genes: g0245 or g3297 or g0165
   Note: Included by getKEGGModelFromOrganism (using HMMs)

18. (S)-3-Hydroxydodecanoyl-CoA hydro-lyase (R04170), EC 4.2.1.17, 4.2.1.74
   (S)-3-Hydroxydodecanoyl-CoA ⇌ H2O + 2-trans-Dodecenoyl-CoA  (system)
   Genes: g3307 or g1729 or g1628 or g2509 or g1178 or g0244
   Note: Included by getKEGGModelFromOrganism (using HMMs)

19. Lauroyl-CoA:acetyl-CoA C-acyltransferase (R03858), EC 2.3.1.16
   Acetyl-CoA + Lauroyl-CoA ⇌ CoA + 3-Oxotetradecanoyl-CoA  (system)
   Genes: g3298 or g3308 or g2206
   Note: Included by getKEGGModelFromOrganism (using HMMs)

20. (S)-3-Hydroxytetradecanoyl-CoA:NAD+ oxidoreductase (R04739), EC 1.1.1.35, 1.1.1.211
   NAD+ + (S)-3-Hydroxytetradecanoyl-CoA ⇌ NADH + 3-Oxotetradecanoyl-CoA  (system)
   Genes: g3307
   Note: Included by getKEGGModelFromOrganism (using HMMs)

21. tetradecanoyl-CoA:electron-transfer flavoprotein 2,3-oxidoreductase (R03990), EC 1.3.3.6, 1.3.8.7, 1.3.8.8, 1.3.8.9
   FAD + Tetradecanoyl-CoA ⇌ FADH2 + trans-Tetradec-2-enoyl-CoA  (system)
   Genes: g0245 or g3297 or g0165
   Note: Included by getKEGGModelFromOrganism (using HMMs)

22. (S)-3-Hydroxytetradecanoyl-CoA hydro-lyase (R04740), EC 4.2.1.17, 4.2.1.74
   (S)-3-Hydroxytetradecanoyl-CoA ⇌ H2O + trans-Tetradec-2-enoyl-CoA  (system)
   Genes: g3307 or g1729 or g1628 or g2509 or g1178 or g0244
   Note: Included by getKEGGModelFromOrganism (using HMMs)

23. myristoyl-CoA:acetylCoA C-myristoyltransferase (R03991), EC 2.3.1.16, 2.3.1.155
   Acetyl-CoA + Tetradecanoyl-CoA ⇌ CoA + 3-Oxopalmitoyl-CoA  (system)
   Genes: g3298 or g3308 or g2206
   Note: Included by getKEGGModelFromOrganism (using HMMs)

24. (S)-3-Hydroxyhexadecanoyl-CoA:NAD+ oxidoreductase (R04737), EC 1.1.1.35, 1.1.1.211
   NAD+ + (S)-3-Hydroxyhexadecanoyl-CoA ⇌ NADH + H+ + 3-Oxopalmitoyl-CoA  (system)
   Genes: g3307
   Note: Included by getKEGGModelFromOrganism (using HMMs)

25. Fatty acid,reduced-flaboprotein:oxygen oxidoreductase (RH-hydroxylating or -epoxidizing) (R04121), EC 1.14.14.1
   Oxygen + Fatty acid + [Reduced NADPH---hemoprotein reductase] → H2O + [Oxidized NADPH---hemoprotein reductase] + alpha-Hydroxy fatty acid  (system)
   Genes: g2410
   Note: Included by getKEGGModelFromOrganism (using HMMs)

26. (S)-3-hydroxydodecanoyl-CoA:NAD+ oxidoreductase (R04741), EC 1.1.1.35, 1.1.1.211
   NAD+ + (S)-3-Hydroxydodecanoyl-CoA ⇌ NADH + H+ + 3-Oxododecanoyl-CoA  (system)
   Genes: g3307
   Note: Included by getKEGGModelFromOrganism (using HMMs)

27. Decanoyl-CoA:acetyl-CoA C-acyltransferase (R04742), EC 2.3.1.16
   Acetyl-CoA + Decanoyl-CoA ⇌ CoA + 3-Oxododecanoyl-CoA  (system)
   Genes: g3298 or g3308 or g2206
   Note: Included by getKEGGModelFromOrganism (using HMMs)

28. (S)-Hydroxydecanoyl-CoA hydro-lyase (R04744), EC 4.2.1.17, 4.2.1.74
   (S)-Hydroxydecanoyl-CoA ⇌ H2O + trans-Dec-2-enoyl-CoA  (system)
   Genes: g3307 or g1729 or g1628 or g2509 or g1178 or g0244
   Note: Included by getKEGGModelFromOrganism (using HMMs)

29. decanoyl-CoA:electron-transfer flavoprotein 2,3-oxidoreductase (R04754), EC 1.3.3.6, 1.3.8.7, 1.3.8.8, 1.3.99.-
   FAD + Decanoyl-CoA ⇌ FADH2 + trans-Dec-2-enoyl-CoA  (system)
   Genes: g0245 or g3297 or g0165
   Note: Included by getKEGGModelFromOrganism (using HMMs)

30. (S)-hydroxyoctanoyl-CoA:NAD+ oxidoreductase (R04745), EC 1.1.1.35, 1.1.1.211
   NAD+ + (S)-3-Hydroxyoctanoyl-CoA ⇌ NADH + H+ + 3-Oxooctanoyl-CoA  (system)
   Genes: g3307
   Note: Included by getKEGGModelFromOrganism (using HMMs)

31. Hexanoyl-CoA:acetyl-CoA C-acyltransferase (R04747), EC 2.3.1.16
   Acetyl-CoA + Hexanoyl-CoA ⇌ CoA + 3-Oxooctanoyl-CoA  (system)
   Genes: g3298 or g3308 or g2206
   Note: Included by getKEGGModelFromOrganism (using HMMs)

32. (S)-Hydroxyhexanoyl-CoA hydro-lyase (R04749), EC 4.2.1.17, 4.2.1.74
   (S)-Hydroxyhexanoyl-CoA ⇌ H2O + trans-Hex-2-enoyl-CoA  (system)
   Genes: g3307 or g1729 or g1628 or g2509 or g1178 or g0244
   Note: Included by getKEGGModelFromOrganism (using HMMs)

33. hexanoyl-CoA:electron-transfer flavoprotein 2,3-oxidoreductase (R04751), EC 1.3.3.6, 1.3.8.1, 1.3.8.7, 1.3.8.8
   FAD + Hexanoyl-CoA ⇌ FADH2 + trans-Hex-2-enoyl-CoA  (system)
   Genes: g0245 or g3297 or g0165
   Note: Included by getKEGGModelFromOrganism (using HMMs)

34. cis,cis-3,6-Dodecadienoyl-CoA delta3-cis-delta2-trans-isomerase (R04756), EC 5.3.3.8
   cis,cis-3,6-Dodecadienoyl-CoA ⇌ trans,cis-Lauro-2,6-dienoyl-CoA  (system)
   Genes: g3307
   Note: Included by getKEGGModelFromOrganism (using HMMs)

Genes: g2299, g3280, g3298, g2206, g0245, g3297, g0165, g3308, g3257, g2791, g2964, g3307, g2965, g1729, g1628, g1848, g3198, g2493, g2671, g2509, g1178, g0244, g2410